Metabolic pathways - Brucella abortus NCTC 10505 (part 3 of 7)
KEGG pathway babc01100
Organism: Brucella abortus NCTC 10505 (Prokaryotes > Bacteria > Alphaproteobacteria > Brucella)
Derived from the reference map by orthology, which does not show that the pathway is active here.

## Leucine biosynthesis, 2-oxoisovalerate => 2-oxoisocaproate (module M00432, complete in this genome)
3) (2R,3S)-3-Isopropylmalate <=> 4-Methyl-2-oxopentanoate. (2R,3S)-3-Isopropylmalate + NAD+ <=> (2S)-2-Isopropyl-3-oxosuccinate + NADH + H+ (R04426, EC 1.1.1.85). Catalysed by 3-isopropylmalate dehydrogenase: leuB (DO78_2712). Then: 4-Methyl-2-oxopentanoate + CO2 <=> (2S)-2-Isopropyl-3-oxosuccinate (R01652). Non-enzymatic.

## Fatty acid biosynthesis, initiation (module M00082, complete in this genome)
1) Acetyl-CoA <=> Malonyl-CoA. ATP + Acetyl-CoA + HCO3- <=> ADP + Orthophosphate + Malonyl-CoA (R00742, EC 6.4.1.2). Catalysed by acetyl-CoA carboxylase, biotin carboxylase subunit: accC (DO78_820); acetyl-CoA carboxylase carboxyl transferase subunit alpha: accA (DO78_1868); acetyl-CoA carboxylase carboxyl transferase subunit beta: accD (DO78_1942); acetyl-CoA carboxylase biotin carboxyl carrier protein: accB (DO78_821).
2) Malonyl-CoA <=> Malonyl-[acyl-carrier protein]. Malonyl-CoA + Acyl-carrier protein <=> CoA + Malonyl-[acyl-carrier protein] (R01626, EC 2.3.1.39). Catalysed by [acyl-carrier-protein] S-malonyltransferase: fabD (DO78_397).
3) From the substrate of step 1: Acetyl-CoA <=> Acetyl-[acyl-carrier protein]. Reaction R01624. No gene is listed for this step.
4) Acetyl-[acyl-carrier protein] + Malonyl-[acyl-carrier protein] <=> Acetoacetyl-[acp]. Reaction R04355 (DO78_2005, fabF, DO78_770, DO78_771), as in step 1 of module M00083.
- Alternative to steps 3-4: Acetyl-CoA + Malonyl-[acyl-carrier protein] <=> Acetoacetyl-[acp]. Acetyl-CoA + Malonyl-[acyl-carrier protein] <=> Acetoacetyl-[acp] + CoA + CO2 (R10707, EC 2.3.1.180). Catalysed by 3-oxoacyl-[acyl-carrier-protein] synthase III: DO78_2342, fabH (DO78_698).

## Lipoic acid biosynthesis, plants and bacteria, octanoyl-ACP => dihydrolipoyl-E2/H (module M00881, complete in this genome)
1) Octanoyl-[acp] <=> [Lipoyl-carrier protein E2]-N6-octanoyl-L-lysine. Octanoyl-[acp] + Lipoyl-carrier protein E2 <=> [Lipoyl-carrier protein E2]-N6-octanoyl-L-lysine + Acyl-carrier protein (R12427, EC 2.3.1.181). Catalysed by lipoyl(octanoyl) transferase: lipB (DO78_2434).
2) [Lipoyl-carrier protein E2]-N6-octanoyl-L-lysine <=> Enzyme N6-(dihydrolipoyl)lysine. [Lipoyl-carrier protein E2]-N6-octanoyl-L-lysine + [Fe-S] cluster scaffold protein carrying a [4Fe-4S]2+ cluster + 2 S-Adenosyl-L-methionine + 2 Reduced [2Fe-2S] ferredoxin + 8 H+ <=> Enzyme N6-(dihydrolipoyl)lysine + [Fe-S] cluster scaffold protein + 2 Hydrogen sulfide + 4 Fe2+ + 2 L-Methionine + 2 5'-Deoxyadenosine + 2 Oxidized [2Fe-2S] ferredoxin (R12423, EC 2.8.1.8). Catalysed by lipoyl synthase: lipA (DO78_1036).
3) From the substrate of step 1: Octanoyl-[acp] <=> [Glycine cleavage system H]-N6-octanoyl-L-lysine. Octanoyl-[acp] + Glycine cleavage system H <=> [Glycine cleavage system H]-N6-octanoyl-L-lysine + Acyl-carrier protein (R12428, EC 2.3.1.181). Catalysed by lipoyl(octanoyl) transferase: lipB.
4) [Glycine cleavage system H]-N6-octanoyl-L-lysine <=> Dihydrolipoylprotein. [Glycine cleavage system H]-N6-octanoyl-L-lysine + [Fe-S] cluster scaffold protein carrying a [4Fe-4S]2+ cluster + 2 S-Adenosyl-L-methionine + 2 Reduced [2Fe-2S] ferredoxin + 8 H+ <=> Dihydrolipoylprotein + [Fe-S] cluster scaffold protein + 2 Hydrogen sulfide + 4 Fe2+ + 2 L-Methionine + 2 5'-Deoxyadenosine + 2 Oxidized [2Fe-2S] ferredoxin (R12424, EC 2.8.1.8). Catalysed by lipoyl synthase: lipA.

## Guanine ribonucleotide degradation, GMP => Urate (module M00959, complete in this genome)
1) GMP <=> Guanosine. GMP + H2O <=> Guanosine + Orthophosphate (R01227, EC 3.1.3.5). Catalysed by 5'/3'-nucleotidase: surE.
2) Guanosine <=> Guanine. Guanosine + Orthophosphate <=> Guanine + alpha-D-Ribose 1-phosphate (R02147, EC 2.4.2.1). Catalysed by purine-nucleoside/S-methyl-5'-thioadenosine phosphorylase / adenosine deaminase: DO78_1407.
3) Guanine <=> Xanthine. Guanine + H2O <=> Xanthine + Ammonia (R01676, EC 3.5.4.3). Catalysed by guanine deaminase: guaD (DO78_306).
4) Xanthine <=> Urate. Reaction R02103 (xdhA, xdhB), as in step 7 of module M00958.

## Serine biosynthesis, glycerate-3P => serine (module M00020, complete in this genome)
1) 3-Phospho-D-glycerate <=> 3-Phosphonooxypyruvate. 3-Phospho-D-glycerate + NAD+ <=> 3-Phosphonooxypyruvate + NADH + H+ (R01513, EC 1.1.1.95). Catalysed by D-3-phosphoglycerate dehydrogenase / 2-oxoglutarate reductase: serA (DO78_1556), DO78_2309.
2) 3-Phosphonooxypyruvate <=> O-Phospho-L-serine. O-Phospho-L-serine + 2-Oxoglutarate <=> 3-Phosphonooxypyruvate + L-Glutamate (R04173, EC 2.6.1.52). Catalysed by phosphoserine aminotransferase: DO78_1557.
3) O-Phospho-L-serine <=> L-Serine. O-Phospho-L-serine + H2O <=> L-Serine + Orthophosphate (R00582, EC 3.1.3.3). Catalysed by phosphoserine phosphatase: serB (DO78_1282).

## Proline biosynthesis, glutamate => proline (module M00015, complete in this genome)
1) L-Glutamate <=> L-Glutamyl 5-phosphate. ATP + L-Glutamate <=> ADP + L-Glutamyl 5-phosphate (R00239, EC 2.7.2.11). Catalysed by glutamate 5-kinase: proB (DO78_1694).
2) L-Glutamyl 5-phosphate <=> L-Glutamate 5-semialdehyde. L-Glutamate 5-semialdehyde + Orthophosphate + NADP+ <=> L-Glutamyl 5-phosphate + NADPH + H+ (R03313, EC 1.2.1.41). Catalysed by glutamate-5-semialdehyde dehydrogenase: proA (DO78_1693).
3) L-Glutamate 5-semialdehyde <=> (S)-1-Pyrroline-5-carboxylate. L-Glutamate 5-semialdehyde <=> (S)-1-Pyrroline-5-carboxylate + H2O (R03314). Non-enzymatic.
4) (S)-1-Pyrroline-5-carboxylate <=> L-Proline. L-Proline + NADP+ <=> (S)-1-Pyrroline-5-carboxylate + NADPH + H+ (R01251, EC 1.5.1.2). Catalysed by pyrroline-5-carboxylate reductase: proC (DO78_2612).

## Propanoyl-CoA metabolism, propanoyl-CoA => succinyl-CoA (module M00741, complete in this genome)
1) Propanoyl-CoA <=> (S)-Methylmalonyl-CoA. ATP + Propanoyl-CoA + HCO3- <=> ADP + Orthophosphate + (S)-Methylmalonyl-CoA (R01859, EC 6.4.1.3). Catalysed by propionyl-CoA carboxylase alpha subunit: pccA (DO78_1094); propionyl-CoA carboxylase beta subunit: pccB (DO78_1093).
2) (S)-Methylmalonyl-CoA <=> (R)-Methylmalonyl-CoA. (R)-Methylmalonyl-CoA <=> (S)-Methylmalonyl-CoA (R02765, EC 5.1.99.1). Catalysed by methylmalonyl-CoA/ethylmalonyl-CoA epimerase: mce (DO78_740).
3) (R)-Methylmalonyl-CoA <=> Succinyl-CoA (R00833, EC 5.4.99.2). Catalysed by methylmalonyl-CoA mutase: DO78_1096.

## UDP-Glc biosynthesis, Glc => UDP-Glc (module M00549, complete in this genome)
1) alpha-D-Glucose <=> alpha-D-Glucose 6-phosphate. ATP + alpha-D-Glucose <=> ADP + alpha-D-Glucose 6-phosphate (R01786, EC 2.7.1.2). Catalysed by glucokinase: glk (DO78_2868).
2) alpha-D-Glucose 6-phosphate <=> D-Glucose 1-phosphate. D-Glucose 1-phosphate <=> alpha-D-Glucose 6-phosphate (R00959, EC 5.4.2.2). Catalysed by phosphoglucomutase: pgm (DO78_2074).
3) D-Glucose 1-phosphate <=> UDP-glucose. UTP + D-Glucose 1-phosphate <=> Diphosphate + UDP-glucose (R00289, EC 2.7.7.9). Catalysed by UTP--glucose-1-phosphate uridylyltransferase: galU (DO78_3094).

## Betaine biosynthesis, choline => betaine (module M00555, complete in this genome)
1) Choline <=> Betaine aldehyde. Choline + Acceptor <=> Betaine aldehyde + Reduced acceptor (R01025, EC 1.1.99.1). Catalysed by choline dehydrogenase: DO78_486.
2) Betaine aldehyde <=> Betaine. Betaine aldehyde + NAD+ + H2O <=> Betaine + NADH + 2 H+ (R02565, EC 1.2.1.8). Catalysed by betaine-aldehyde dehydrogenase: betB (DO78_485). Alternatively: Betaine aldehyde + NADP+ + H2O <=> Betaine + NADPH + 2 H+ (R02566, EC 1.2.1.8). Catalysed by betaine-aldehyde dehydrogenase: betB.

## Phosphatidylcholine (PC) biosynthesis, PE => PC (module M00091, complete in this genome)
1) Phosphatidylethanolamine <=> Phosphatidyl-N-methylethanolamine. S-Adenosyl-L-methionine + Phosphatidylethanolamine <=> S-Adenosyl-L-homocysteine + Phosphatidyl-N-methylethanolamine (R02056, EC 2.1.1.17). Catalysed by phosphatidylethanolamine/phosphatidyl-N-methylethanolamine N-methyltransferase: DO78_1964.
2) Phosphatidyl-N-methylethanolamine <=> Phosphatidyl-N-dimethylethanolamine. S-Adenosyl-L-methionine + Phosphatidyl-N-methylethanolamine <=> S-Adenosyl-L-homocysteine + Phosphatidyl-N-dimethylethanolamine (R03424, EC 2.1.1.71). Catalysed by phosphatidylethanolamine/phosphatidyl-N-methylethanolamine N-methyltransferase: DO78_1964.
3) Phosphatidyl-N-dimethylethanolamine <=> Phosphatidylcholine. S-Adenosyl-L-methionine + Phosphatidyl-N-dimethylethanolamine <=> S-Adenosyl-L-homocysteine + Phosphatidylcholine (R01320, EC 2.1.1.71). Catalysed by phosphatidylethanolamine/phosphatidyl-N-methylethanolamine N-methyltransferase: DO78_1964.

## Phosphatidylethanolamine (PE) biosynthesis, PA => PS => PE (module M00093, complete in this genome)
1) Phosphatidate <=> CDP-diacylglycerol. CTP + Phosphatidate <=> Diphosphate + CDP-diacylglycerol (R01799, EC 2.7.7.41). Catalysed by phosphatidate cytidylyltransferase: DO78_1065.
2) CDP-diacylglycerol <=> Phosphatidylserine. CDP-diacylglycerol + L-Serine <=> CMP + Phosphatidylserine (R01800, EC 2.7.8.8). Catalysed by CDP-diacylglycerol---serine O-phosphatidyltransferase: pssA (DO78_386).
3) Phosphatidylserine <=> Phosphatidylethanolamine. Phosphatidylserine <=> Phosphatidylethanolamine + CO2 (R02055, EC 4.1.1.65). Catalysed by phosphatidylserine decarboxylase: DO78_385.

## Arginine biosynthesis, ornithine => arginine (module M00844, complete in this genome)
1) Carbamoyl phosphate + L-Ornithine <=> L-Citrulline. Carbamoyl phosphate + L-Ornithine <=> Orthophosphate + L-Citrulline (R01398, EC 2.1.3.3). Catalysed by ornithine carbamoyltransferase: argF (DO78_258).
2) L-Citrulline + L-Aspartate <=> N-(L-Arginino)succinate. ATP + L-Citrulline + L-Aspartate <=> AMP + Diphosphate + N-(L-Arginino)succinate (R01954, EC 6.3.4.5). Catalysed by argininosuccinate synthase: argG (DO78_3).
3) N-(L-Arginino)succinate <=> L-Arginine + Fumarate. N-(L-Arginino)succinate <=> Fumarate + L-Arginine (R01086, EC 4.3.2.1). Catalysed by argininosuccinate lyase: argH (DO78_1821).

## UDP-Xyl/L-Ara biosynthesis, UDP-Glc => UDP-Xyl => UDP-L-Ala (module M00997, complete in this genome)
1) UDP-glucose <=> UDP-glucuronate. UDP-glucose + H2O + 2 NAD+ <=> UDP-glucuronate + 2 NADH + 2 H+ (R00286, EC 1.1.1.22). Catalysed by UDPglucose 6-dehydrogenase: DO78_2391.
2) UDP-glucuronate <=> UDP-D-xylose. UDP-glucuronate <=> UDP-D-xylose + CO2 (R01384, EC 4.1.1.35). Catalysed by UDP-glucuronate decarboxylase: DO78_2388.
3) UDP-D-xylose <=> UDP-L-arabinose. UDP-L-arabinose <=> UDP-D-xylose (R01473, EC 5.1.3.5). Catalysed by UDP-arabinose 4-epimerase: galE (DO78_2389).

## Cysteine biosynthesis, serine => cysteine (module M00021, complete in this genome)
1) L-Serine <=> O-Acetyl-L-serine. L-Serine + Acetyl-CoA <=> O-Acetyl-L-serine + CoA (R00586, EC 2.3.1.30). Catalysed by serine O-acetyltransferase: cysE (DO78_1164).
2) O-Acetyl-L-serine + Hydrogen sulfide <=> L-Cysteine. O-Acetyl-L-serine + Hydrogen sulfide <=> L-Cysteine + Acetate (R00897, EC 2.5.1.47). Catalysed by cysteine synthase: cysK (DO78_1808), DO78_962.

## Polyamine biosynthesis, arginine => ornithine => putrescine (module M00134, complete in this genome)
1) L-Arginine <=> L-Ornithine. L-Arginine + H2O <=> L-Ornithine + Urea (R00551, EC 3.5.3.1). Catalysed by arginase: rocF (DO78_2722).
2) L-Ornithine <=> Putrescine. L-Ornithine <=> Putrescine + CO2 (R00670, EC 4.1.1.17). Catalysed by ornithine decarboxylase: DO78_3120.

## Glutathione biosynthesis, glutamate => glutathione (module M00118, complete in this genome)
1) L-Glutamate <=> gamma-L-Glutamyl-L-cysteine. ATP + L-Glutamate + L-Cysteine <=> ADP + Orthophosphate + gamma-L-Glutamyl-L-cysteine (R00894, EC 6.3.2.2). Catalysed by glutamate---cysteine ligase: DO78_2593.
2) gamma-L-Glutamyl-L-cysteine <=> Glutathione. ATP + gamma-L-Glutamyl-L-cysteine + Glycine <=> ADP + Orthophosphate + Glutathione (R00497, EC 6.3.2.3). Catalysed by glutathione synthase: gshB (DO78_1968).

## CAM (Crassulacean acid metabolism), light (module M00169, complete in this genome)
1) (S)-Malate <=> Pyruvate + CO2. (S)-Malate + NADP+ <=> Pyruvate + CO2 + NADPH + H+ (R00216, EC 1.1.1.40). Catalysed by malate dehydrogenase (oxaloacetate-decarboxylating)(NADP+): DO78_74, DO78_75, dme (DO78_928).
2) Pyruvate <=> Phosphoenolpyruvate. ATP + Pyruvate + Orthophosphate <=> AMP + Phosphoenolpyruvate + Diphosphate (R00206, EC 2.7.9.1). Catalysed by pyruvate, orthophosphate dikinase: ppdK (DO78_438).

## Proline degradation, proline => glutamate (module M00970, complete in this genome)
1) L-Proline <=> (S)-1-Pyrroline-5-carboxylate. L-Proline + Quinone <=> (S)-1-Pyrroline-5-carboxylate + Hydroquinone (R01253, EC 1.5.5.2). Catalysed by RHH-type transcriptional regulator, proline utilization regulon repressor / proline dehydrogenase / delta 1-pyrroline-5-carboxylate dehydrogenase: DO78_2558.
2) (S)-1-Pyrroline-5-carboxylate <=> L-Glutamate 5-semialdehyde. L-Glutamate 5-semialdehyde <=> (S)-1-Pyrroline-5-carboxylate + H2O (R03314). Non-enzymatic.
3) L-Glutamate 5-semialdehyde <=> L-Glutamate. L-Glutamate 5-semialdehyde + NADP+ + H2O <=> L-Glutamate + NADPH + H+ (R13148, EC 1.2.1.88). Catalysed by RHH-type transcriptional regulator, proline utilization regulon repressor / proline dehydrogenase / delta 1-pyrroline-5-carboxylate dehydrogenase: DO78_2558.

## beta-Oxidation (module M00087, partly present)
1) Palmitoyl-CoA <=> trans-Hexadec-2-enoyl-CoA. Palmitoyl-CoA + FAD <=> trans-Hexadec-2-enoyl-CoA + FADH2 (R01279, EC 1.3.8.7). Catalysed by acyl-CoA dehydrogenase: DO78_2628.
2) trans-Hexadec-2-enoyl-CoA <=> (S)-3-Hydroxyhexadecanoyl-CoA. (S)-3-Hydroxyhexadecanoyl-CoA <=> trans-Hexadec-2-enoyl-CoA + H2O (R04738, EC 4.2.1.17). Catalysed by enoyl-CoA hydratase: DO78_2018, DO78_2905; 3-hydroxyacyl-CoA dehydrogenase / enoyl-CoA hydratase / 3-hydroxybutyryl-CoA epimerase: DO78_2624.
3) (S)-3-Hydroxyhexadecanoyl-CoA <=> 3-Oxopalmitoyl-CoA. (S)-3-Hydroxyhexadecanoyl-CoA + NAD+ <=> 3-Oxopalmitoyl-CoA + NADH + H+ (R04737, EC 1.1.1.35). Catalysed by 3-hydroxyacyl-CoA dehydrogenase / enoyl-CoA hydratase / 3-hydroxybutyryl-CoA epimerase: DO78_2624.
4) 3-Oxopalmitoyl-CoA <=> Tetradecanoyl-CoA + Acetyl-CoA. Reaction R03991. No gene is listed for this step.
5) Tetradecanoyl-CoA <=> trans-Tetradec-2-enoyl-CoA. Tetradecanoyl-CoA + FAD <=> trans-Tetradec-2-enoyl-CoA + FADH2 (R03990, EC 1.3.8.7). Catalysed by acyl-CoA dehydrogenase: DO78_2628.
6) trans-Tetradec-2-enoyl-CoA <=> (S)-3-Hydroxytetradecanoyl-CoA. (S)-3-Hydroxytetradecanoyl-CoA <=> trans-Tetradec-2-enoyl-CoA + H2O (R04740, EC 4.2.1.17). Catalysed by enoyl-CoA hydratase: DO78_2018, DO78_2905; 3-hydroxyacyl-CoA dehydrogenase / enoyl-CoA hydratase / 3-hydroxybutyryl-CoA epimerase: DO78_2624.
7) (S)-3-Hydroxytetradecanoyl-CoA <=> 3-Oxotetradecanoyl-CoA. (S)-3-Hydroxytetradecanoyl-CoA + NAD+ <=> 3-Oxotetradecanoyl-CoA + NADH (R04739, EC 1.1.1.35). Catalysed by 3-hydroxyacyl-CoA dehydrogenase / enoyl-CoA hydratase / 3-hydroxybutyryl-CoA epimerase: DO78_2624.
8) 3-Oxotetradecanoyl-CoA <=> Lauroyl-CoA + Acetyl-CoA. Reaction R03858. No gene is listed for this step.
9) Lauroyl-CoA <=> 2-trans-Dodecenoyl-CoA. Lauroyl-CoA + FAD <=> 2-trans-Dodecenoyl-CoA + FADH2 (R03857, EC 1.3.8.7). Catalysed by acyl-CoA dehydrogenase: DO78_2628.
10) 2-trans-Dodecenoyl-CoA <=> (S)-3-Hydroxydodecanoyl-CoA. (S)-3-Hydroxydodecanoyl-CoA <=> 2-trans-Dodecenoyl-CoA + H2O (R04170, EC 4.2.1.17). Catalysed by enoyl-CoA hydratase: DO78_2018, DO78_2905; 3-hydroxyacyl-CoA dehydrogenase / enoyl-CoA hydratase / 3-hydroxybutyryl-CoA epimerase: DO78_2624.
11) (S)-3-Hydroxydodecanoyl-CoA <=> 3-Oxododecanoyl-CoA. (S)-3-Hydroxydodecanoyl-CoA + NAD+ <=> 3-Oxododecanoyl-CoA + NADH + H+ (R04741, EC 1.1.1.35). Catalysed by 3-hydroxyacyl-CoA dehydrogenase / enoyl-CoA hydratase / 3-hydroxybutyryl-CoA epimerase: DO78_2624.
12) 3-Oxododecanoyl-CoA <=> Decanoyl-CoA + Acetyl-CoA. Reaction R04742. No gene is listed for this step.
13) Decanoyl-CoA <=> trans-Dec-2-enoyl-CoA. Decanoyl-CoA + FAD <=> trans-Dec-2-enoyl-CoA + FADH2 (R04754, EC 1.3.8.7). Catalysed by acyl-CoA dehydrogenase: DO78_2628.
14) trans-Dec-2-enoyl-CoA <=> (S)-Hydroxydecanoyl-CoA. (S)-Hydroxydecanoyl-CoA <=> trans-Dec-2-enoyl-CoA + H2O (R04744, EC 4.2.1.17). Catalysed by enoyl-CoA hydratase: DO78_2018, DO78_2905; 3-hydroxyacyl-CoA dehydrogenase / enoyl-CoA hydratase / 3-hydroxybutyryl-CoA epimerase: DO78_2624.
15) (S)-Hydroxydecanoyl-CoA <=> 3-Oxodecanoyl-CoA. Reaction R04743. No gene is listed for this step.
16) 3-Oxodecanoyl-CoA <=> Octanoyl-CoA + Acetyl-CoA. Reaction R03778. No gene is listed for this step.
17) Octanoyl-CoA <=> trans-Oct-2-enoyl-CoA. Octanoyl-CoA + FAD <=> trans-Oct-2-enoyl-CoA + FADH2 (R03777, EC 1.3.8.7). Catalysed by acyl-CoA dehydrogenase: DO78_2628.
18) trans-Oct-2-enoyl-CoA <=> (S)-3-Hydroxyoctanoyl-CoA. (S)-3-Hydroxyoctanoyl-CoA <=> trans-Oct-2-enoyl-CoA + H2O (R04746, EC 4.2.1.17). Catalysed by enoyl-CoA hydratase: DO78_2018, DO78_2905; 3-hydroxyacyl-CoA dehydrogenase / enoyl-CoA hydratase / 3-hydroxybutyryl-CoA epimerase: DO78_2624.
19) (S)-3-Hydroxyoctanoyl-CoA <=> 3-Oxooctanoyl-CoA. (S)-3-Hydroxyoctanoyl-CoA + NAD+ <=> 3-Oxooctanoyl-CoA + NADH + H+ (R04745, EC 1.1.1.35). Catalysed by 3-hydroxyacyl-CoA dehydrogenase / enoyl-CoA hydratase / 3-hydroxybutyryl-CoA epimerase: DO78_2624.
20) 3-Oxooctanoyl-CoA <=> Hexanoyl-CoA + Acetyl-CoA. Reaction R04747. No gene is listed for this step.
21) Hexanoyl-CoA <=> trans-Hex-2-enoyl-CoA. Hexanoyl-CoA + FAD <=> trans-Hex-2-enoyl-CoA + FADH2 (R04751, EC 1.3.8.1, 1.3.8.7). Catalysed by butyryl-CoA dehydrogenase: DO78_2302; acyl-CoA dehydrogenase: DO78_2628.
22) trans-Hex-2-enoyl-CoA <=> (S)-Hydroxyhexanoyl-CoA. (S)-Hydroxyhexanoyl-CoA <=> trans-Hex-2-enoyl-CoA + H2O (R04749, EC 4.2.1.17). Catalysed by enoyl-CoA hydratase: DO78_2018, DO78_2905; 3-hydroxyacyl-CoA dehydrogenase / enoyl-CoA hydratase / 3-hydroxybutyryl-CoA epimerase: DO78_2624.
23) (S)-Hydroxyhexanoyl-CoA <=> 3-Oxohexanoyl-CoA. (S)-Hydroxyhexanoyl-CoA + NAD+ <=> 3-Oxohexanoyl-CoA + NADH + H+ (R04748, EC 1.1.1.35). Catalysed by 3-hydroxyacyl-CoA dehydrogenase / enoyl-CoA hydratase / 3-hydroxybutyryl-CoA epimerase: DO78_2624.
24) 3-Oxohexanoyl-CoA <=> Butanoyl-CoA + Acetyl-CoA. Acetyl-CoA + Butanoyl-CoA <=> CoA + 3-Oxohexanoyl-CoA (R01177, EC 2.3.1.9). Catalysed by acetyl-CoA C-acetyltransferase: phbA (DO78_1630), DO78_2304, DO78_2625.
25) Butanoyl-CoA <=> Crotonoyl-CoA. Butanoyl-CoA + FAD <=> FADH2 + Crotonoyl-CoA (R01175, EC 1.3.8.1, 1.3.8.7). Catalysed by butyryl-CoA dehydrogenase: DO78_2302; acyl-CoA dehydrogenase: DO78_2628.
26) Crotonoyl-CoA <=> (S)-3-Hydroxybutanoyl-CoA. (S)-3-Hydroxybutanoyl-CoA <=> Crotonoyl-CoA + H2O (R03026, EC 4.2.1.150, 4.2.1.17). Catalysed by enoyl-CoA hydratase: DO78_2018, DO78_2905; short-chain-enoyl-CoA hydratase: DO78_1883; 3-hydroxyacyl-CoA dehydrogenase / enoyl-CoA hydratase / 3-hydroxybutyryl-CoA epimerase: DO78_2624.
27) (S)-3-Hydroxybutanoyl-CoA <=> Acetoacetyl-CoA. (S)-3-Hydroxybutanoyl-CoA + NAD+ <=> Acetoacetyl-CoA + NADH + H+ (R01975, EC 1.1.1.35). Catalysed by 3-hydroxyacyl-CoA dehydrogenase / enoyl-CoA hydratase / 3-hydroxybutyryl-CoA epimerase: DO78_2624.
28) Acetoacetyl-CoA <=> Acetyl-CoA. 2 Acetyl-CoA <=> CoA + Acetoacetyl-CoA (R00238, EC 2.3.1.9). Catalysed by acetyl-CoA C-acetyltransferase: phbA, DO78_2304, DO78_2625.

## Reductive pentose phosphate cycle (Calvin cycle) (module M00165, partly present)
1) CO2 + D-Ribulose 1,5-bisphosphate <=> 3-Phospho-D-glycerate. Reaction R00024. No gene is listed for this step.
2) 3-Phospho-D-glycerate <=> 3-Phospho-D-glyceroyl phosphate. Reaction R01512 (DO78_1595), as in step 4 of module M00003.
3) 3-Phospho-D-glyceroyl phosphate <=> D-Glyceraldehyde 3-phosphate. Reaction R01061 (gap), as in step 5 of module M00003.
4) D-Glyceraldehyde 3-phosphate <=> Glycerone phosphate. Reaction R01015 (tpiA), as in step 6 of module M00003.
5) D-Glyceraldehyde 3-phosphate + Glycerone phosphate <=> D-Fructose 1,6-bisphosphate. Reaction R01068 (fba), as in step 7 of module M00003.
6) D-Fructose 1,6-bisphosphate <=> D-Fructose 6-phosphate. Reaction R00762 (DO78_2696, glpX), as in step 8 of module M00003.
7) D-Fructose 6-phosphate + D-Glyceraldehyde 3-phosphate <=> D-Erythrose 4-phosphate + D-Xylulose 5-phosphate. Reaction R01067 (tkt), as in step 8 of module M00004.
8) D-Erythrose 4-phosphate + Glycerone phosphate <=> Sedoheptulose 1,7-bisphosphate. Sedoheptulose 1,7-bisphosphate <=> Glycerone phosphate + D-Erythrose 4-phosphate (R01829, EC 4.1.2.13). Catalysed by fructose-bisphosphate aldolase, class II: fba.
9) From the product of step 7: D-Erythrose 4-phosphate + D-Fructose 6-phosphate <=> Sedoheptulose 7-phosphate + D-Glyceraldehyde 3-phosphate. Reaction R08575 (fsa), as in step 7 of module M00004.
10) From the product of step 8: Sedoheptulose 1,7-bisphosphate <=> Sedoheptulose 7-phosphate. Sedoheptulose 1,7-bisphosphate + H2O <=> Sedoheptulose 7-phosphate + Orthophosphate (R01845, EC 3.1.3.11, 3.1.3.37). Catalysed by fructose-1,6-bisphosphatase II / sedoheptulose-1,7-bisphosphatase: glpX.
11) Sedoheptulose 7-phosphate + D-Glyceraldehyde 3-phosphate <=> D-Ribose 5-phosphate + D-Xylulose 5-phosphate. Reaction R01641 (tkt), as in step 6 of module M00004.
12) D-Ribose 5-phosphate <=> D-Ribulose 5-phosphate. Reaction R01056 (rpiA), as in step 5 of module M00004.
13) From the product of step 11: D-Xylulose 5-phosphate <=> D-Ribulose 5-phosphate. Reaction R01529 (rpe), as in step 4 of module M00004.
14) D-Ribulose 5-phosphate <=> D-Ribulose 1,5-bisphosphate. Reaction R01523. No gene is listed for this step.

## Cobalamin biosynthesis, anaerobic, uroporphyrinogen III => sirohydrochlorin => cobyrinate a,c-diamide (module M00924, partly present)
1) Uroporphyrinogen III <=> Precorrin 2. 2 S-Adenosyl-L-methionine + Uroporphyrinogen III <=> 2 S-Adenosyl-L-homocysteine + Precorrin 2 (R03194, EC 2.1.1.107). Catalysed by uroporphyrin-III C-methyltransferase / precorrin-2 dehydrogenase / sirohydrochlorin ferrochelatase: cobA (DO78_106); uroporphyrin-III C-methyltransferase: cobA (DO78_1197).
2) Precorrin 2 <=> Sirohydrochlorin. Precorrin 2 + NAD+ <=> Sirohydrochlorin + NADH + H+ (R03947, EC 1.3.1.76). Catalysed by uroporphyrin-III C-methyltransferase / precorrin-2 dehydrogenase / sirohydrochlorin ferrochelatase: cobA.
3) Sirohydrochlorin <=> Cobalt-sirohydrochlorin. Reaction R05807. No gene is listed for this step.
4) Cobalt-sirohydrochlorin <=> Cobalt-factor III. Cobalt-sirohydrochlorin + S-Adenosyl-L-methionine <=> Cobalt-factor III + S-Adenosyl-L-homocysteine (R05808, EC 2.1.1.151). Catalysed by precorrin-2/cobalt-factor-2 C20-methyltransferase: cobI (DO78_1188).
5) Cobalt-factor III <=> Cobalt-precorrin 4. S-Adenosyl-L-methionine + Cobalt-factor III + Reduced acceptor <=> S-Adenosyl-L-homocysteine + Cobalt-precorrin 4 + Acceptor (R11580, EC 2.1.1.272). Catalysed by precorrin-3B C17-methyltransferase / cobalt-factor III methyltransferase: DO78_1201; cobalt-precorrin 5A hydrolase / cobalt-factor III methyltransferase / precorrin-3B C17-methyltransferase: cobJ (DO78_1189).
6) Cobalt-precorrin 4 <=> Cobalt-precorrin 5A. Cobalt-precorrin 4 + S-Adenosyl-L-methionine <=> Cobalt-precorrin 5A + S-Adenosyl-L-homocysteine (R05810, EC 2.1.1.271). Catalysed by precorrin-4/cobalt-precorrin-4 C11-methyltransferase: cobM (DO78_1199).
7) Cobalt-precorrin 5A <=> Cobalt-precorrin 5B. Cobalt-precorrin 5A + H2O <=> Cobalt-precorrin 5B + Acetaldehyde (R07772, EC 3.7.1.12). Catalysed by cobalt-precorrin 5A hydrolase / cobalt-factor III methyltransferase / precorrin-3B C17-methyltransferase: cobJ.
8) Cobalt-precorrin 5B <=> Cobalt-precorrin 6. Cobalt-precorrin 5B + S-Adenosyl-L-methionine <=> Cobalt-precorrin 6 + S-Adenosyl-L-homocysteine (R07773, EC 2.1.1.195). Catalysed by cobalt-precorrin-5B (C1)-methyltransferase: cbiD (DO78_1198).
9) Cobalt-precorrin 6 <=> Cobalt-dihydro-precorrin 6. Cobalt-precorrin 6 + NADH + H+ <=> Cobalt-dihydro-precorrin 6 + NAD+ (R05812, EC 1.3.1.106). Catalysed by precorrin-6A/cobalt-precorrin-6A reductase: DO78_1200.
10) Cobalt-dihydro-precorrin 6 <=> Cobalt-precorrin 7. Cobalt-dihydro-precorrin 6 + S-Adenosyl-L-methionine <=> Cobalt-precorrin 7 + S-Adenosyl-L-homocysteine + CO2 (R07774, EC 2.1.1.196). Catalysed by precorrin-6B C5,15-methyltransferase / cobalt-precorrin-6B C5,C15-methyltransferase: cbiT (DO78_1185).
11) Cobalt-precorrin 7 <=> Cobalt-precorrin 8. Cobalt-precorrin 7 + S-Adenosyl-L-methionine <=> Cobalt-precorrin 8 + S-Adenosyl-L-homocysteine (R07775, EC 2.1.1.289). Catalysed by precorrin-6B C5,15-methyltransferase / cobalt-precorrin-6B C5,C15-methyltransferase: cbiT.
12) Cobalt-precorrin 8 <=> Cobyrinate (R05814, EC 5.4.99.60). Catalysed by precorrin-8X/cobalt-precorrin-8 methylmutase: DO78_1187.
13) Cobyrinate <=> Cob(II)yrinate a,c diamide. Cobyrinate + 2 L-Glutamine + 2 ATP + 2 H2O <=> Cob(II)yrinate a,c diamide + 2 L-Glutamate + 2 ADP + 2 Orthophosphate (R05815, EC 6.3.5.11). Catalysed by cobyrinic acid a,c-diamide synthase: cobB (DO78_1196).

## Heme biosynthesis, plants and bacteria, glutamate => heme (module M00121, partly present)
1) L-Glutamate <=> L-Glutamyl-tRNA(Glu). tRNA(Glu) + L-Glutamate + ATP <=> L-Glutamyl-tRNA(Glu) + Diphosphate + AMP (R05578, EC 6.1.1.17). Catalysed by glutamyl-tRNA synthetase: gltX (DO78_1056), gltX (DO78_927).
2) L-Glutamyl-tRNA(Glu) <=> (S)-4-Amino-5-oxopentanoate. Reaction R04109. No gene is listed for this step.
3) (S)-4-Amino-5-oxopentanoate <=> 5-Aminolevulinate. 5-Aminolevulinate <=> (S)-4-Amino-5-oxopentanoate (R02272, EC 5.4.3.8). Catalysed by glutamate-1-semialdehyde 2,1-aminomutase: DO78_2926.
4) 5-Aminolevulinate <=> Porphobilinogen. 2 5-Aminolevulinate <=> Porphobilinogen + 2 H2O (R00036, EC 4.2.1.24). Catalysed by porphobilinogen synthase: hemB (DO78_682).
5) Porphobilinogen <=> Hydroxymethylbilane. 4 Porphobilinogen + H2O <=> Hydroxymethylbilane + 4 Ammonia (R00084, EC 2.5.1.61). Catalysed by hydroxymethylbilane synthase: hemC (DO78_1735).
6) Hydroxymethylbilane <=> Uroporphyrinogen III. Hydroxymethylbilane <=> Uroporphyrinogen III + H2O (R03165, EC 4.2.1.75). Catalysed by uroporphyrinogen-III synthase: DO78_1734.
7) Uroporphyrinogen III <=> Coproporphyrinogen III. Uroporphyrinogen III <=> Coproporphyrinogen III + 4 CO2 (R03197, EC 4.1.1.37). Catalysed by uroporphyrinogen decarboxylase: hemE (DO78_1904).
8) Coproporphyrinogen III <=> Protoporphyrinogen IX. Coproporphyrinogen III + Oxygen <=> Protoporphyrinogen IX + 2 CO2 + 2 H2O (R03220, EC 1.3.3.3). Catalysed by coproporphyrinogen III oxidase: DO78_1427. Alternatively: Coproporphyrinogen III + 2 S-Adenosyl-L-methionine <=> Protoporphyrinogen IX + 2 CO2 + 2 L-Methionine + 2 5'-Deoxyadenosine (R06895, EC 1.3.98.3). Catalysed by oxygen-independent coproporphyrinogen III oxidase: hemN (DO78_3025), hemN (DO78_582).
9) Protoporphyrinogen IX <=> Protoporphyrin. Protoporphyrinogen IX + 3 Acceptor <=> Protoporphyrin + 3 Reduced acceptor (R12605, EC 1.3.99.-). Catalysed by protoporphyrinogen IX oxidase: DO78_1903.
10) Protoporphyrin <=> Heme. Protoporphyrin + Fe2+ <=> Heme + 2 H+ (R00310, EC 4.98.1.1). Catalysed by protoporphyrin/coproporphyrin ferrochelatase: hemH (DO78_3099).

## Cobalamin biosynthesis, aerobic, uroporphyrinogen III => precorrin 2 => cobyrinate a,c-diamide (module M00925, partly present)
1) Uroporphyrinogen III <=> Precorrin 2. Reaction R03194 (cobA), as in step 1 of module M00924.
2) Precorrin 2 <=> Precorrin 3A. S-Adenosyl-L-methionine + Precorrin 2 <=> S-Adenosyl-L-homocysteine + Precorrin 3A + H+ (R03948, EC 2.1.1.130). Catalysed by precorrin-2/cobalt-factor-2 C20-methyltransferase: cobI.
3) Precorrin 3A <=> Precorrin 3B. Precorrin 3A + Oxygen + NADH + H+ <=> Precorrin 3B + NAD+ + H2O (R05217, EC 1.14.13.83). Catalysed by precorrin-3B synthase: cobG (DO78_1186).
4) Precorrin 3B <=> Precorrin 4. S-Adenosyl-L-methionine + Precorrin 3B <=> S-Adenosyl-L-homocysteine + Precorrin 4 (R05180, EC 2.1.1.131). Catalysed by precorrin-3B C17-methyltransferase / cobalt-factor III methyltransferase: DO78_1201; cobalt-precorrin 5A hydrolase / cobalt-factor III methyltransferase / precorrin-3B C17-methyltransferase: cobJ.
5) Precorrin 4 <=> Precorrin 5. S-Adenosyl-L-methionine + Precorrin 4 <=> S-Adenosyl-L-homocysteine + Precorrin 5 (R05181, EC 2.1.1.133). Catalysed by precorrin-4/cobalt-precorrin-4 C11-methyltransferase: cobM.
6) Precorrin 5 <=> Precorrin 6X. Reaction R05219. No gene is listed for this step.
7) Precorrin 6X <=> Precorrin 6Y. Precorrin 6Y + NADP+ <=> Precorrin 6X + NADPH + H+ (R05150, EC 1.3.1.54). Catalysed by precorrin-6A/cobalt-precorrin-6A reductase: DO78_1200.
8) Precorrin 6Y <=> Precorrin 8X. 2 S-Adenosyl-L-methionine + Precorrin 6Y <=> 2 S-Adenosyl-L-homocysteine + Precorrin 8X + CO2 (R05149, EC 2.1.1.132). Catalysed by precorrin-6B C5,15-methyltransferase / cobalt-precorrin-6B C5,C15-methyltransferase: cbiT.
9) Precorrin 8X <=> Hydrogenobyrinate (R05177, EC 5.4.99.61). Catalysed by precorrin-8X/cobalt-precorrin-8 methylmutase: DO78_1187.
10) Hydrogenobyrinate <=> Hydrogenobyrinate a,c diamide. Hydrogenobyrinate + 2 L-Glutamine + 2 ATP + 2 H2O <=> Hydrogenobyrinate a,c diamide + 2 Orthophosphate + 2 L-Glutamate + 2 ADP (R05224, EC 6.3.5.9). Catalysed by cobyrinic acid a,c-diamide synthase: cobB.
11) Hydrogenobyrinate a,c diamide <=> Cob(II)yrinate a,c diamide. Hydrogenobyrinate a,c diamide + Cobalt ion + ATP + H2O <=> Cob(II)yrinate a,c diamide + Orthophosphate + ADP + H+ (R05227, EC 6.6.1.2). Catalysed by cobaltochelatase CobN: cobN (DO78_1206); cobaltochelatase CobS: cobS (DO78_1860); cobaltochelatase CobT: cobT (DO78_1859).

## KDO2-lipid A biosynthesis, Raetz pathway, LpxL-LpxM type (module M00060, partly present)
1) UDP-N-acetyl-alpha-D-glucosamine <=> UDP-3-O-(3-hydroxytetradecanoyl)-N-acetylglucosamine. (3R)-3-Hydroxytetradecanoyl-[acyl-carrier protein] + UDP-N-acetyl-alpha-D-glucosamine <=> Acyl-carrier protein + UDP-3-O-(3-hydroxytetradecanoyl)-N-acetylglucosamine (R04567, EC 2.3.1.129). Catalysed by UDP-N-acetylglucosamine acyltransferase: lpxA (DO78_1060).
2) UDP-3-O-(3-hydroxytetradecanoyl)-N-acetylglucosamine <=> UDP-3-O-(3-hydroxytetradecanoyl)-D-glucosamine. UDP-3-O-(3-hydroxytetradecanoyl)-N-acetylglucosamine + H2O <=> UDP-3-O-(3-hydroxytetradecanoyl)-D-glucosamine + Acetate (R04587, EC 3.5.1.108). Catalysed by UDP-3-O-[3-hydroxymyristoyl] N-acetylglucosamine deacetylase: lpxC (DO78_1312).
3) UDP-3-O-(3-hydroxytetradecanoyl)-D-glucosamine <=> UDP-2,3-bis(3-hydroxytetradecanoyl)glucosamine. UDP-3-O-(3-hydroxytetradecanoyl)-D-glucosamine + (3R)-3-Hydroxytetradecanoyl-[acyl-carrier protein] <=> UDP-2,3-bis(3-hydroxytetradecanoyl)glucosamine + Acyl-carrier protein (R04550, EC 2.3.1.191). Catalysed by UDP-3-O-[3-hydroxymyristoyl] glucosamine N-acyltransferase: lpxD (DO78_1062).
4) UDP-2,3-bis(3-hydroxytetradecanoyl)glucosamine <=> Lipid X. UDP-2,3-bis(3-hydroxytetradecanoyl)glucosamine + H2O <=> UMP + Lipid X (R04549, EC 3.6.1.54). Catalysed by UDP-2,3-diacylglucosamine hydrolase: DO78_1059.
5) UDP-2,3-bis(3-hydroxytetradecanoyl)glucosamine + Lipid X <=> Lipid A disaccharide. UDP-2,3-bis(3-hydroxytetradecanoyl)glucosamine + Lipid X <=> UDP + Lipid A disaccharide (R04606, EC 2.4.1.182). Catalysed by lipid-A-disaccharide synthase: lpxB (DO78_1058).
6) Lipid A disaccharide <=> 2,3,2'3'-Tetrakis(3-hydroxytetradecanoyl)-D-glucosaminyl-1,6-beta-D-glucosamine 1,4'-bisphosphate. ATP + Lipid A disaccharide <=> ADP + 2,3,2'3'-Tetrakis(3-hydroxytetradecanoyl)-D-glucosaminyl-1,6-beta-D-glucosamine 1,4'-bisphosphate (R04657, EC 2.7.1.130). Catalysed by tetraacyldisaccharide 4'-kinase: lpxK (DO78_2128).
7) 2,3,2'3'-Tetrakis(3-hydroxytetradecanoyl)-D-glucosaminyl-1,6-beta-D-glucosamine 1,4'-bisphosphate <=> 3-Deoxy-D-manno-octulosonyl-lipid IV(A). 2,3,2'3'-Tetrakis(3-hydroxytetradecanoyl)-D-glucosaminyl-1,6-beta-D-glucosamine 1,4'-bisphosphate + CMP-3-deoxy-D-manno-octulosonate <=> 3-Deoxy-D-manno-octulosonyl-lipid IV(A) + CMP (R04658, EC 2.4.99.12). Catalysed by 3-deoxy-D-manno-octulosonic-acid transferase: DO78_2127.
8) 3-Deoxy-D-manno-octulosonyl-lipid IV(A) <=> KDO2-lipid IVA. 3-Deoxy-D-manno-octulosonyl-lipid IV(A) + CMP-3-deoxy-D-manno-octulosonate <=> KDO2-lipid IVA + CMP (R05074, EC 2.4.99.13). Catalysed by 3-deoxy-D-manno-octulosonic-acid transferase: DO78_2127.
9) KDO2-lipid IVA <=> Lauroyl-KDO2-lipid IV(A). Dodecanoyl-[acyl-carrier protein] + KDO2-lipid IVA <=> Lauroyl-KDO2-lipid IV(A) + Acyl-carrier protein (R05146, EC 2.3.1.241). Catalysed by Kdo2-lipid IVA lauroyltransferase/acyltransferase: DO78_768.
10) Lauroyl-KDO2-lipid IV(A) <=> KDO2-lipid A. Reaction R05075. No gene is listed for this step.

## Cobalamin biosynthesis, cobyrinate a,c-diamide => cobalamin (module M00122, partly present)
1) Cob(II)yrinate a,c diamide <=> Adenosyl cobyrinate a,c diamide. 2 ATP + 2 Cob(II)yrinate a,c diamide + [Reduced NADPH---hemoprotein reductase] <=> 2 Triphosphate + 2 Adenosyl cobyrinate a,c diamide + [Oxidized NADPH---hemoprotein reductase] (R12184, EC 2.5.1.17). Catalysed by cob(I)alamin adenosyltransferase: DO78_1815; cob(I)alamin adenosyltransferase: cobO (DO78_1205).
2) Adenosyl cobyrinate a,c diamide <=> Adenosyl cobyrinate hexaamide. Adenosyl cobyrinate a,c diamide + 4 L-Glutamine + 4 ATP + 4 H2O <=> Adenosyl cobyrinate hexaamide + 4 L-Glutamate + 4 Orthophosphate + 4 ADP (R05225, EC 6.3.5.10). Catalysed by adenosylcobyric acid synthase: cobQ (DO78_1211).
